naphthalene degradation (aerobic) in an organism or community that the file does not name
Subsystem of ecoli_k12_genome (kshitijtandon/fisabio-gapseq-workshop), a genome-scale metabolic model of an organism or community that the file does not name. It holds 16 reactions and 9 genes.

reaction | equation | compartment | EC | gene rule | PMID
salicylaldehyde:NAD+ oxidoreductase | H2O + NAD + Salicylaldehyde <=> 2 H+ + NADH + SALC | cytosol | 1.2.1.65 | NP_414846.1 or NP_415816.1 or NP_415903.4 or NP_415933.1 or NP_415961.1 or NP_416042.2 or NP_417147.1 or NP_418045.4 | -
naphthalene,NADH:oxygen oxidoreductase (1,2-hydroxylating) | H+ + O2 + NADH + Naphthalene => NAD + trans-1,2-Dihydronaphthalene-1,2-diol | cytosol | 1.14.12.12 | NP_417033.1 | -
naphthalene,NADH:oxygen oxidoreductase (1,2-hydroxylating) | H+ + O2 + NADH + Naphthalene => NAD + cis-1,2-Dihydronaphthalene-1,2-diol | cytosol | 1.14.12.12 | NP_417033.1 | -
rxn03725 | O2 + 2 Ethylenzene => 2 1-Phenylethanol | cytosol | 1.14.12.12 | NP_417033.1 | -
rxn03726 | H+ + O2 + NADH + 1-Phenylethanol => 2 H2O + NAD + Acetophenone | cytosol | 1.14.12.12 | NP_417033.1 | -
rxn03727 | O2 + 2 Acetophenone => 2 2-Hydroxyacetophenone | cytosol | 1.14.12.12 | NP_417033.1 | -
naphthalene,NADH:oxygen oxidoreductase (1,2-hydroxylating) | H+ + O2 + NADH + 1-Methylnaphthalene => NAD + cis-1,2-Dihydroxy-1,2-dihydro-8-methylnaphthalene | cytosol | 1.14.12.12 | NP_417033.1 | -
naphthalene,NADH:oxygen oxidoreductase (1,2-hydroxylating) | H+ + O2 + NADH + (2-Naphthyl)methanol => NAD + cis-1,2-Dihydroxy-1,2-dihydro-7-hydroxymethylnaphthalene | cytosol | 1.14.12.12 | NP_417033.1 | -
naphthalene,NADH:oxygen oxidoreductase (1,2-hydroxylating) | H+ + O2 + NADH + 2-Methylnaphthalene => NAD + cis-1,2-Dihydroxy-1,2-dihydro-7-methylnaphthalene | cytosol | 1.14.12.12 | NP_417033.1 | -
rxn06913 | O2 + 2 Ethylenzene => 2 (S)-1-Phenylethanol | cytosol | 1.14.12.12 | NP_417033.1 | -
rxn11657 | H+ + O2 + NADH + (S)-1-Phenylethanol => 2 H2O + NAD + Acetophenone | cytosol | 1.14.12.12 | NP_417033.1 | -
anthracene,NADH:oxygen oxidoreductase (1,2-hydroxylating) | H+ + O2 + NADH + Anthracene => NAD + cis-1,2-Anthracenediol | cytosol | 1.14.12.12 | NP_417033.1 | -
fluorene,NADH:oxygen oxidoreductase | H+ + O2 + NADH + Fluorene => H2O + NAD + 9-Fluorenol | cytosol | 1.14.12.12 | NP_417033.1 | -
rxn11655 | H+ + O2 + NADH + Fluorene => NAD + (+)-(1R,2S)-cis-3,4-Dihydroxy-3,4-dihyd | cytosol | 1.14.12.12 | NP_417033.1 | -
rxn11656 | H+ + O2 + NADH + Ethylenzene => H2O + NAD + (S)-1-Phenylethanol | cytosol | 1.14.12.12 | NP_417033.1 | -
R09159 | H+ + O2 + NADH + Benzpyrene => NAD + Benzo[a]pyrene-cis-9,10-dihydrodiol | cytosol | 1.14.12.12 | NP_417033.1 | -